One subsystem of AGORA 1.03 Bacillus timonensis 10403023, a genome-scale metabolic model of Bacillus timonensis 10403023: 5 reactions and 10 genes.

reaction | equation | compartment | EC | gene rule | PMID
adenosylmethionine-8-amino-7-oxononanoate transaminase | 8-Amino-7-oxononanoate + S-Adenosyl-L-methionine ⇌ S-Adenosyl-4-methylthio-2-oxobutanoate + 7,8-Diaminononanoate | cytosol | 2.6.1.62 | g.23344.CDS.1619 or g.23344.CDS.1247 or g.23344.CDS.862 | -
biotin-[acetyl-CoA-carboxylase] ligase, irreversible | Biotinyl-5-AMP + Diphosphate → ATP + Biotin + H+ | cytosol | - | g.23344.CDS.4332 | -
biotin-carboxyl-carrier-protein:carbon-dioxide ligase (ADP-forming) | Holocarboxylase (biotin covalent bound to Lys residue of apoC) + ATP + Bicarbonate → ADP + Carboxybiotin-carboxyl-carrier protein + H+ + phosphate | cytosol | - | (g.23344.CDS.951 or g.23344.CDS.4117) and g.23344.CDS.4332 and g.23344.CDS.4336 and g.23344.CDS.4332 | -
Biotinidase (Biotin) | Biocytin + H2O → Biotin + L-lysinium(1+) | cytosol | 3.5.1.12 | g.23344.CDS.116 or g.23344.CDS.850 | -
Biotin synthase | S-Adenosyl-L-methionine + Dethiobiotin + Sulfur → Biotin + 5-Deoxyadenosine + H+ + L-methionine | cytosol | 2.8.1.6 | g.23344.CDS.1112 | -

Genes: g.23344.CDS.1619, g.23344.CDS.1247, g.23344.CDS.862, g.23344.CDS.4332, g.23344.CDS.951, g.23344.CDS.4117, g.23344.CDS.4336, g.23344.CDS.116, g.23344.CDS.850, g.23344.CDS.1112

Subsystem: Biotin metabolism